Valine, leucine and isoleucine biosynthesis in an organism or community that the file does not name
Subsystem of H_volcanii_curated (amyschmid/Haloferax-volcanii-model), a genome-scale metabolic model of an organism or community that the file does not name. It holds 12 reactions and 14 genes.
The model file names no subsystems; reactions are grouped by the subsystem or pathway that their identifiers have in BiGG, VMH, KEGG or MetaCyc, so a group may be only a fragment of its pathway.

1. acetyl CoA 3 methyl 2 oxobutanoate C acetyltransferase thioester hydrolysing carboxymethyl forming, EC 2.3.3.13, 4.1.3.12
   H2O + Acetyl-CoA + 3-Methyl-2-oxobutanoate → CoA + H+ + 2-Isopropylmalate  (cytosol_0)
   Genes: (fig|309800__SBML_DOT6SBML_DOT__peg.1617) or (fig|309800__SBML_DOT6SBML_DOT__peg.840) or (fig|309800__SBML_DOT6SBML_DOT__peg.2475)

2. 2-Isopropylmalate hydro-lyase, EC 4.2.1.33
   2-Isopropylmalate ⇌ H2O + 2-Isopropylmaleate  (cytosol_0)
   Genes: ((fig|309800__SBML_DOT6SBML_DOT__peg.2468) or (fig|309800__SBML_DOT6SBML_DOT__peg.915)) or ((fig|309800__SBML_DOT6SBML_DOT__peg.916) or (fig|309800__SBML_DOT6SBML_DOT__peg.2469)) or (((fig|309800__SBML_DOT6SBML_DOT__peg.916) or (fig|309800__SBML_DOT6SBML_DOT__peg.2469)) and ((fig|309800__SBML_DOT6SBML_DOT__peg.915) or (fig|309800__SBML_DOT6SBML_DOT__peg.2468)))

3. 3-Isopropylmalate hydro-lyase, EC 4.2.1.33
   3-Isopropylmalate ⇌ H2O + 2-Isopropylmaleate  (cytosol_0)
   Genes: ((fig|309800__SBML_DOT6SBML_DOT__peg.915) or (fig|309800__SBML_DOT6SBML_DOT__peg.2468)) or ((fig|309800__SBML_DOT6SBML_DOT__peg.916) or (fig|309800__SBML_DOT6SBML_DOT__peg.2469)) or (((fig|309800__SBML_DOT6SBML_DOT__peg.2469) or (fig|309800__SBML_DOT6SBML_DOT__peg.916)) and ((fig|309800__SBML_DOT6SBML_DOT__peg.915) or (fig|309800__SBML_DOT6SBML_DOT__peg.2468)))

4. (S)-2-Aceto-2-hydroxybutanoate:NADP+ oxidoreductase (isomerizing), EC 1.1.1.86, 5.4.99.3
   2-Aceto-2-hydroxybutanoate ⇌ (R)-3-Hydroxy-3-methyl-2-oxopentanoate  (cytosol_0)
   Genes: (fig|309800__SBML_DOT6SBML_DOT__peg.2471) or (fig|309800__SBML_DOT6SBML_DOT__peg.2471)

5. 2 3 Dihydroxy 3 methylpentanoate NADP oxidoreductase isomerizing, EC 1.1.1.86
   NADP + 2,3-Dihydroxy-3-methylvalerate ⇌ NADPH + H+ + (R)-3-Hydroxy-3-methyl-2-oxopentanoate  (cytosol_0)
   Genes: (fig|309800__SBML_DOT6SBML_DOT__peg.2471) or (fig|309800__SBML_DOT6SBML_DOT__peg.2471)

6. 3-Isopropylmalate:NAD+ oxidoreductase, EC 1.1.1.85
   NAD + 3-Isopropylmalate ⇌ NADH + H+ + 2-isopropyl-3-oxosuccinate  (cytosol_0)
   Genes: (fig|309800__SBML_DOT6SBML_DOT__peg.2467) or (fig|309800__SBML_DOT6SBML_DOT__peg.2467)

7. 2-Oxo-4-methyl-3-carboxypentanoate decarboxylation
   H+ + 2-isopropyl-3-oxosuccinate → CO2 + 4MOP  (cytosol_0)
   Genes: fig|309800__SBML_DOT6SBML_DOT__peg.2467

8. 2 3 Dihydroxy 3 methylpentanoate hydro lyase, EC 4.2.1.9
   2,3-Dihydroxy-3-methylvalerate → H2O + 3MOP  (cytosol_0)
   Genes: fig|309800__SBML_DOT6SBML_DOT__peg.3590

9. 2R 3S 3 methylmalate NAD oxidoreductase, EC 1.1.1.85
   NADH + CO2 + 2-Oxobutyrate ⇌ NAD + D-erythro-3-Methylmalate  (cytosol_0)
   Genes: fig|309800__SBML_DOT6SBML_DOT__peg.2467

10. rxn02751
   H2O + Citraconate ⇌ D-erythro-3-Methylmalate  (cytosol_0)
   Genes: (fig|309800__SBML_DOT6SBML_DOT__peg.37) or (fig|309800__SBML_DOT6SBML_DOT__peg.2453) or (fig|309800__SBML_DOT6SBML_DOT__peg.633) or (fig|309800__SBML_DOT6SBML_DOT__peg.697)

11. 2 Methylmalate hydro lyase, EC 4.2.1.35
   D-Citramalate ⇌ H2O + Citraconate  (cytosol_0)
   Genes: (fig|309800__SBML_DOT6SBML_DOT__peg.37) or (fig|309800__SBML_DOT6SBML_DOT__peg.2453) or (fig|309800__SBML_DOT6SBML_DOT__peg.633) or (fig|309800__SBML_DOT6SBML_DOT__peg.697)

12. 2 3 Dihydroxy 3 methylbutanoate NADP oxidoreductase isomerizing, EC 1.1.1.86
   NADP + 2,3-Dihydroxy-isovalerate ⇌ NADPH + H+ + 2-Oxo-3-hydroxyisovalerate  (cytosol_0)
   Genes: (fig|309800__SBML_DOT6SBML_DOT__peg.2471) or (fig|309800__SBML_DOT6SBML_DOT__peg.2471)